YT_bin_37_pep (JianfengLiu1/Biohydrogen_GEMs_iMeta), a genome-scale metabolic model of an organism or community that the file does not name: subsystems with one or two reactions
The model file names no subsystems; reactions are grouped by the subsystem or pathway that their identifiers have in BiGG, VMH, KEGG or MetaCyc, so a group may be only a fragment of its pathway.

- 5-Amino-2-oxopentanoate ⇌ 1-Pyrroline-2-carboxylate + H2O + H+ in the cytosol. 1 Pyrroline 2 carboxylate cyclation, spontaneous (no gene).
Subsystem: Alternate Carbon and Nitrogen source, Dipeptide Metabolism

- 1-Pyrroline-2-carboxylate + 2 H+ + NADPH → NADP+ + L-Proline in the cytosol. Delta1 piperideine 2 carboxylate reductase, no gene assigned.
- FAD + H2O + D-Ornithine → 5-Amino-2-oxopentanoate + FADH2 + Ammonium in the cytosol. D Amino acid dehydrogenase  orn D, no gene assigned.
Subsystem: Alternate Carbon and Nitrogen source, D Amino acids Metabolism

- 2 Acetyl-CoA ⇌ Acetoacetyl-CoA + CoA in the cytosol. Acetyl-CoA C-acetyltransferase (EC 2.3.1.9), encoded by YT_bin_37_GM001536.
- Acetyl-CoA + ATP + Bicarbonate → ADP + H+ + Malonyl CoA + Phosphate in the cytosol. Acetyl-CoA carboxylase (EC 6.4.1.2), encoded by YT_bin_37_GM000904 or (YT_bin_37_GM000903 and YT_bin_37_GM000904).
Subsystem: Membrane Lipid Metabolism

- 2 2-Methylbutanoyl-CoA + O2 → 2 Trans-2-Methylbut-2-enoyl-CoA + 2 H2O in the cytosol. Acyl CoA dehydrogenase  2 methylbutnoyl CoA (EC 1.3.99.2), no gene assigned.
Subsystem: Lipids

- FMN C17H19N4O9P + H2O → Phosphate + Riboflavin C17H20N4O6 in the cytosol. Acid phosphatase (FMN) (EC 3.1.3.102, 3.1.3.2), encoded by YT_bin_37_GM001272.
- 5,6-Dimethylbenzimidazole + H2O + Ammonium + Nicotinate D-ribonucleotide + 3 O2 → 3 Formate + 5 H+ + Phosphate + Riboflavin C17H20N4O6 in the cytosol. Dimethylbenzimidazole-riboflavin conversion, no gene assigned.
Subsystem: Riboflavin metabolism

- ATP + Deoxycytidine → ADP + DCMP + H+ in the cytosol. Deoxycytidine kinase (EC 2.7.1.145, 2.7.1.213, 2.7.1.74), encoded by YT_bin_37_GM000405.
Subsystem: Nucleotides and nucleic acids

- (S)-3-Methyl-2-oxopentanoate + L-Glutamate ⇌ 2-Oxoglutarate + L-Isoleucine in the cytosol. Branched-chain-amino-acid transaminase, no gene assigned.
- 2-Oxoglutarate + D-Alanine ⇌ D-Glutamate + Pyruvate in the cytosol. D-alanine transaminase (EC 2.6.1.21), encoded by YT_bin_37_GM000629.
Subsystem: Stickland Reaction

- D-Glyceraldehyde + H+ + NADPH ⇌ Glycerol + NADP+ in the cytosol. Alcohol dehydrogenase  glycerol  NADP (EC 1.1.1.2, 1.1.1.21, 1.1.1.372, 1.1.1.72), encoded by YT_bin_37_GM000605.
Subsystem: Glycerolipid metabolism

- Aminoacetaldehyde + H2O + NAD+ ⇌ Glycine + 2 H+ + NADH in the cytosol. Aminoacetaldehyde oxidation, no gene assigned.
Subsystem: Sulfur metabolism

- Dihydroxyacetone phosphate → Methylglyoxal + Phosphate in the cytosol. Methylglyoxal synthase (EC 4.2.3.3), spontaneous (no gene).
- H+ + Methylglyoxal + NADPH → Acetol cytosol + NADP+ in the cytosol. Aldose reductase (methylglyoxal) (EC 1.1.1.-), encoded by YT_bin_37_GM000791 or YT_bin_37_GM001410.
Subsystem: Methylglyoxal Metabolism

- N-Acetyl-D-mannosamine + ATP → N-Acetyl-D-mannosamine 6-phosphate + ADP + H+ in the cytosol. N-acetyl-D-mannosamine kinase, encoded by YT_bin_37_GM000722.
- Alpha D-glucose ⇌ D-Glucose in the cytosol. Aldose 1-epimerase (EC 5.1.3.3), encoded by YT_bin_37_GM000233.
Subsystem: Carbohydrate Metabolism

- 2-Demethylmenaquinone 8 + S-Adenosyl-L-methionine + H+ → S-Adenosyl-L-homocysteine + Menaquinol 8 in the cytosol. S-adenosylmethione:2-demthylmenaquinone methyltransferase (menaquinone 8), no gene assigned.
Subsystem: Ubiquinone Biosynthesis

- Cys Gly + H2O → L-Cysteine + Glycine in the cytosol. Alanyl aminopeptidase (cys-gly) (EC 3.4.11.1, 3.4.11.2, 3.4.11.23, 3.4.13.-, 3.4.13.18), encoded by YT_bin_37_GM000713 or YT_bin_37_GM001397.
- L-Cysteine + H2O → Hydrogen sulfide + Ammonium + Pyruvate in the cytosol. Cysteine Desulfhydrase (EC 4.4.1.1, 4.4.1.28, 4.4.1.8), encoded by YT_bin_37_GM000295 or YT_bin_37_GM001117.
Subsystem: Cysteine Metabolism

- L-Arabinose + H+ + NADPH → L Arabinitol + NADP+ in the cytosol. Arabinose reductase (EC 1.1.1.2, 1.1.1.21), encoded by YT_bin_37_GM000901.
Subsystem: Pentose and glucuronate interconversions

- L-Arginine [extracellular space] + Ornithine [cytosol] ⇌ L-Arginine [cytosol] + Ornithine [extracellular space]. Arginine/ornithine antiporter, no gene assigned.
Subsystem: ARG transport

- 2 Hydrogen peroxide → 2 H2O + O2 in the cytosol. Catalase (EC 1.11.1.21, 1.11.1.6), encoded by YT_bin_37_GM001015.
- 2 H+ + 2 Superoxide anion → Hydrogen peroxide + O2 in the cytosol. Superoxide dismutase (EC 1.15.1.1), encoded by YT_bin_37_GM001011.
Subsystem: ROS Detoxification

- Cellobiose + Phosphate ⇌ D-Glucose 1-phosphate + D-Glucose in the cytosol. Cellobiose phosphorylase (EC 2.4.1.20), encoded by YT_bin_37_GM000733.
Subsystem: Cellulose Metabolism

- Carbon monoxide [extracellular space] ⇌ Carbon monoxide [periplasm]. Co transport via diffusion (extracellular to periplasm), spontaneous (no gene).
- FAD [periplasm] ⇌ FAD [extracellular space]. FAD transport, outer membrane, no gene assigned.
Subsystem: Transport, Outer Membrane

- 2,3-Dihydrodipicolinate + H+ + NADH → NAD+ + 2,3,4,5-Tetrahydrodipicolinate in the cytosol. Dihydrodipicolinate reductase (NADH) reversible (EC 1.3.1.26), no gene assigned.
Subsystem: Lysine biosynthesis

- Glycine betaine + H2O + O2 → N,N-Dimethylglycine + Formaldehyde + Hydrogen peroxide in the cytosol. Glycine betaine demethylase, encoded by YT_bin_37_GM001510.
- N,N-Dimethylglycine + H2O + NAD+ ⇌ Formaldehyde + H+ + NADH + Sarcosine in the cytosol. Dimethylglycine dehydrogenase, no gene assigned.
Subsystem: Alternate Carbon and Nitrogen source, Amines and Polyamines Metabolism

- Farnesyl diphosphate + 7 Isopentenyl diphosphate → All trans Decaprenyl diphosphate + 7 Diphosphate in the cytosol. Decaprenyl synthase (EC 2.5.1.91), encoded by YT_bin_37_GM000781.
- All trans Decaprenyl diphosphate + Isopentenyl diphosphate + H+ → Diphosphate + Undecaprenyl diphosphate in the cytosol. Undecaprenyl-diphosphate synthase, encoded by YT_bin_37_GM000781.
Subsystem: Polyprenyl Metabolism

- ATP + 8 CoA + 6 FAD + 7 H2O + Hexadecenoate (n-C16:1) + 7 NAD+ → 8 Acetyl-CoA + AMP + 6 FADH2 + 7 H+ + 7 NADH + Diphosphate in the cytosol. FAO11, no gene assigned.
Subsystem: Fatty Acid Metabolism

- Glyceraldehyde 3-phosphate + NAD+ + Phosphate → 3-Phospho-D-glyceroyl phosphate + NADH + H+ in the cytosol. Glyceraldehyde-3-phosphate dehydrogenase, no gene assigned.
Subsystem: Energy Production and Conversion

- N1-(5-Phospho-D-ribosyl)glycinamide + H2O + 5,10-Methenyltetrahydrofolate → N2-Formyl-N1-(5-phospho-D-ribosyl)glycinamide + 2 H+ + 5,6,7,8-Tetrahydrofolate in the cytosol. FGFT_1, no gene assigned.
- S Aminomethyldihydrolipoylprotein CH6NS2X + 5,6,7,8-Tetrahydrofolate → Dihydrolipolprotein H2S2X + 5,10-Methylenetetrahydrofolate + Ammonium in the cytosol. Glycine cleavage complex (EC 2.1.2.10), encoded by YT_bin_37_GM000614.
Subsystem: One carbon pool by folate

- Beta-1,3/1,4-glucan (Barley, n=4, Glc beta1->3,4 Glc) + 3 H2O → 4 D-Glucose in the cytosol. Glucan hydrolysis by beta-1,4- and beta-1,3 glucosidase, encoded by YT_bin_37_GM001159.
- Beta-1,3/1,4-glucan (Barley, n=6, Glc beta1->3,4 Glc) + 5 H2O → 6 D-Glucose in the cytosol. Glucan hydrolysis by beta-1,4- and beta-1,3 glucosidase, encoded by YT_bin_37_GM001159.
Subsystem: Glucan Metabolism

- Acetyl-CoA + 19 H+ + 7 Malonyl CoA + 13 NADPH → 7 CO2 + 8 CoA + 6 H2O + Hexadecenoate (n-C16:1) + 13 NADP+ in the cytosol. B-ketoacyl synthetase (n-C16:1), encoded by (YT_bin_37_GM000907 and YT_bin_37_GM000908 and YT_bin_37_GM000909) or (YT_bin_37_GM000088 and YT_bin_37_GM000907 and YT_bin_37_GM000908 and YT_bin_37_GM000909).
Subsystem: Fatty acid synthesis

- H2O + Laminaribiose → 2 D-Glucose in the cytosol. Laminaribiase, encoded by YT_bin_37_GM001159.
Subsystem: Laminarine Metabolism

- 2-C-methyl-D-erythritol 2,4-cyclodiphosphate + Reduced ferredoxin + H+ ⇌ Oxidized ferredoxin + 1-hydroxy-2-methyl-2-(E)-butenyl 4-diphosphate + H2O in the cytosol. MECDPDH4E, encoded by YT_bin_37_GM000785.
Subsystem: Terpenoid backbone biosynthesis

- L-Methionine ⇌ D-Methionine in the cytosol. METRR, encoded by YT_bin_37_GM000363.
Subsystem: Cysteine and methionine metabolism

- 4.5 H+ [cytosol] + NADH [cytosol] + Ubiquinone-8 [cytosol] → 3.5 H+ [extracellular space] + NAD+ [cytosol] + Ubiquinol-8 [cytosol]. NADH dehydrogenase (ubiquinone-8 & 3.5 protons) (EC 1.6.5.3), encoded by YT_bin_37_GM000116 and YT_bin_37_GM000704 and YT_bin_37_GM000707.
Subsystem: Oxidoreduction of electron transfer metabolites

- Nitrite [cytosol] ⇌ Nitrite [extracellular space]. Nitrite transport, extracellular, no gene assigned.
- Zinc [extracellular space] → Zinc [cytosol]. Cation Diffusion Facilitator (Cdf) Tcdb:2.A.4.2.3, encoded by YT_bin_37_GM001030 or YT_bin_37_GM001056.
Subsystem: Channel-type facilitator

- H+ + Ammonia ⇌ Ammonium in the cytosol. Ammomnium proton dissociation, spontaneous (no gene).
Subsystem: Other

- ATP + H2O → ADP + H+ + Phosphate in the cytosol. Nucleoside-triphosphatase (ATP) (EC 3.6.1.15, 3.6.1.3, 3.6.1.5, 3.6.1.8, 3.6.3.1, 3.6.3.10, 3.6.3.11, 3.6.3.12, 3.6.3.14, 3.6.3.15, 3.6.3.16, 3.6.3.17, 3.6.3.18, 3.6.3.19, 3.6.3.2, 3.6.3.20, 3.6.3.21, 3.6.3.22, 3.6.3.23, 3.6.3.24, 3.6.3.25, 3.6.3.26, 3.6.3.27, 3.6.3.28, 3.6.3.29, 3.6.3.3, 3.6.3.30, 3.6.3.31, 3.6.3.32, 3.6.3.33, 3.6.3.34, 3.6.3.35, 3.6.3.36, 3.6.3.37, 3.6.3.38, 3.6.3.39, 3.6.3.4, 3.6.3.40, 3.6.3.41, 3.6.3.42, 3.6.3.43, 3.6.3.44, 3.6.3.46, 3.6.3.47, 3.6.3.48, 3.6.3.49, 3.6.3.5, 3.6.3.50, 3.6.3.51, 3.6.3.52, 3.6.3.53, 3.6.3.54, 3.6.3.6, 3.6.3.7, 3.6.3.8, 3.6.3.9, 3.6.4.1, 3.6.4.10, 3.6.4.11, 3.6.4.12, 3.6.4.13, 3.6.4.2, 3.6.4.3, 3.6.4.4, 3.6.4.5, 3.6.4.6, 3.6.4.7, 3.6.4.8, 3.6.4.9), encoded by YT_bin_37_GM000649 or YT_bin_37_GM001283.
- ATP + H2O → ADP + H+ + Phosphate in the cytosol. ATP maintenance requirement (EC 3.6.1.15, 3.6.1.3, 3.6.1.5), no gene assigned.
Subsystem: Biomass and maintenance functions

- Ornithine → D-Ornithine in the cytosol. ORNR, encoded by YT_bin_37_GM000363.
Subsystem: D-Arginine and D-ornithine metabolism

- ATP + Bicarbonate + Pyruvate → ADP + H+ + Oxaloacetate + Phosphate in the cytosol. Pyruvate carboxylase (EC 6.4.1.1), encoded by YT_bin_37_GM000904.
- Dihydrolipoamide + NAD+ → H+ + Lipoamide + NADH in the cytosol. Pyruvate dehydrogenase (dihydrolipoamide dehydrogenase) reversible (EC 1.8.1.4), encoded by YT_bin_37_GM000179 or YT_bin_37_GM000828.
Subsystem: TCA cycle

- H+ + Lipoamide + Pyruvate → S-Acetyldihydrolipoamide + CO2 in the cytosol. Pyruvate dehydrogenase (lipoamide) (EC 1.2.4.1), encoded by YT_bin_37_GM000828.
- S-Acetyldihydrolipoamide + CoA ⇌ Acetyl-CoA + Dihydrolipoamide in the cytosol. Pyruvate dehydrogenase (dihydrolipoamide) reversible (EC 2.3.1.12, 2.3.1.168), no gene assigned.
Subsystem: Gluconeogenesis

- H2O + Diphosphate → H+ + 2 Phosphate in the cytosol. Inorganic diphosphatase (EC 3.6.1.1), encoded by YT_bin_37_GM001073.
- ATP + Oxaloacetate → ADP + CO2 + Phosphoenolpyruvate in the cytosol. Phosphoenolpyruvate carboxykinase (EC 4.1.1.49), encoded by YT_bin_37_GM001337.
Subsystem: Anaplerotic Reactions

- 47 GDP + Polyphosphate 50 → 47 GTP + Inorganic triphosphate in the cytosol. Polyphosphate utilization  GDP dependent, encoded by YT_bin_37_GM001391.
- 47 ATP + Inorganic triphosphate ⇌ 47 ADP + Polyphosphate 50 in the cytosol. Polyphosphate kinase  PolyP synthesis, encoded by YT_bin_37_GM001391.
Subsystem: Inorganic polyphosphates metabolism

- Alpha-D-Ribose 5-phosphate + Uracil → H2O + Pseudouridine 5 phosphate in the cytosol. Pseudouridylate synthase, encoded by YT_bin_37_GM000436.
Subsystem: Translation

- NADP+ + Quinate ⇌ 3-Dehydroquinate + H+ + NADPH in the cytosol. Quinate dehydrogenase  NADP, no gene assigned.
- 3-Dehydroshikimate + H+ + NADH → NAD+ + Shikimate in the cytosol. SKDH_1, encoded by YT_bin_37_GM001367.
Subsystem: Phenylalanine, tyrosine and tryptophan biosynthesis

- 3 H2O + Hydrogen sulfide + 3 NADP+ ⇌ 5 H+ + 3 NADPH + Sulfite in the cytosol. Sulfite reductase  NADPH2 (EC 1.8.1.2), no gene assigned.
Subsystem: Phosphate and sulfur

- 2-Oxoglutarate + L-Tryptophan ⇌ L-Glutamate + Indolepyruvate in the cytosol. Tryptophan transaminase (EC 2.6.1.27), encoded by YT_bin_37_GM000996.
Subsystem: Tryptophan metabolism

- H+ + NADH + UDP-N-acetyl-3-O-(1-carboxyvinyl)-D-glucosamine → NAD+ + UDP-N-acetylmuramate in the cytosol. UAGHD, encoded by YT_bin_37_GM001207.
Subsystem: Amino sugar and nucleotide sugar metabolism

- H+ [periplasm] + Zinc [cytosol] → H+ [cytosol] + Zinc [extracellular space]. Zinc  Zn2  transport out via proton antiport  cytosolexternal, no gene assigned.
Subsystem: Heavy Metal Tolerance

- AMP + Oxidized glutathione + H+ + Sulfite ⇌ Adenosine 5'-phosphosulfate + 2 Reduced glutathione in the cytosol. AMP,sulfite:glutathione-disulfide oxidoreductase (adenosine-5'-phosphosulfate-forming), cytosol (EC 1.8.4.9), no gene assigned.
Subsystem: Glutathione metabolism

- ATP + 2-(Formamido)-N1-(5-phospho-D-ribosyl)acetamidine → ADP + 5-amino-1-(5-phospho-D-ribosyl)imidazole + Phosphate in the cytosol. Phosphoribosylformylglycinamidine cyclo-ligase (EC 6.3.3.1), no gene assigned.
- 5-amino-1-(5-phospho-D-ribosyl)imidazole + ATP + CO2 + H2O → 5-amino-1-(5-phospho-D-ribosyl)imidazole-4-carboxylate + ADP + 2 H+ + Phosphate in the cytosol. Phosphoribosylaminoimidazole carboxylase  ATP dependent, no gene assigned.
Subsystem: Purine metabolism (De novo)

- Hydrogen sulfide + H+ + L-Serine → L-Cysteine + H2O in the cytosol. L-serine hydro-lyase (adding hydrogen sulfide, L-cysteine-forming), no gene assigned.
Subsystem: Amino acid metabolism: Cysteine and Methionine metabolism

- 2-Amino-4-hydroxy-6-(erythro-1,2,3-trihydroxypropyl)dihydropteridine triphosphate + H2O → 6-hydroxymethyl dihydropterin + Acetate + H+ + Inorganic triphosphate in the cytosol. 6-hydroxymethyl-7,8-dihydropterin synthase, no gene assigned.
Subsystem: Cofactor biosynthesis: Folate biosynthesis

- FADH2 + Ferredoxin (reduced form 4:2) + 2 NAD+ ⇌ FAD + Ferredoxin (oxidized form 4:2) + 2 NADH in the cytosol. NAD:FAD oxidoreductase, no gene assigned.
Subsystem: Energy Metabolism

- Ferredoxin (oxidized form 4:2) + H+ + 5,10-Methylenetetrahydrofolate + 2 NADH ⇌ 5-Methyltetrahydrofolate + Ferredoxin (reduced form 4:2) + 2 NAD+ in the cytosol. 5,10-methylenetetrahydrofolate reductase (Ferredoxin) Electron bifurcating, no gene assigned.
Subsystem: Wood Ljungadhl Pathway

- ATP + 2 H+ + Pantetheine 4'-phosphate → Dephospho-CoA + Diphosphate in the cytosol. ATP:pantetheine-4'-phosphate adenylyltransferase (EC 2.7.7.3), no gene assigned.
Subsystem: Cofactor and Prosthetic Group Biosynthesis, Pantothenate and CoA Biosynthesis

- 3-Carboxy-3-hydroxy-4-methylpentanoate → 3-Carboxy-2-hydroxy-4-methylpentanoate + H2O in the cytosol. IP3DH, no gene assigned.
Subsystem: Valine, leucine and isoleucine biosynthesis

- 4-Hydroxy-benzyl alcohol + NAD+ ⇌ 4-Hydroxybenzaldehyde + H+ + NADH in the cytosol. 4 hydroxy benzyl alcohol dehydrogenase, no gene assigned.
Subsystem: Cofactor and Prosthetic Group Biosynthesis, Thiamine Metabolism

- L-Aspartate + NAD+ → 2 H+ + Iminoaspartate + NADH in the cytosol. L-aspartate oxidase (EC 1.4.1.21), no gene assigned.
Subsystem: Nicotinate and nicotinamide metabolism